EMBL GEMs Cronobacter sakazakii ATCC 29544: Murein Recycling
Organism: Cronobacter sakazakii ATCC 29544
34 reactions and 32 genes.
The model file names no subsystems; reactions are grouped by the subsystem or pathway that their identifiers have in BiGG, VMH, KEGG or MetaCyc, so a group may be only a fragment of its pathway.

reaction | equation | compartment | EC | gene rule | PMID
Murein D,D-endopeptidase (murein3px4p) (periplasm) | H2O + Two disacharide linked murein units, tripeptide crosslinked tetrapeptide (A2pm->D-ala) (middle of chain) → Two linked disacharide tetrapeptide and tripeptide murein units (uncrosslinked, middle of chain) | periplasm | - | WP_007869351.1 or mepA or dacB | -
Murein lytic transglycosylase (murein4p3p) (periplasm) | Two linked disacharide tetrapeptide and tripeptide murein units (uncrosslinked, middle of chain) → N-Acetyl-D-glucosamine(anhydrous)N-Acetylmuramyl-tripeptide + N-Acetyl-D-glucosamine(anhydrous)N-Acetylmuramyl-tetrapeptide | periplasm | - | mltD or mltB or mltC or WP_007889182.1 or WP_029039138.1 or WP_029039229.1 | -
N-Acetyl-D-glucosamine(anhydrous)N-Acetylmuramyl-tripeptide amidase (periplasm) | N-Acetyl-D-glucosamine(anhydrous)N-Acetylmuramyl-tripeptide + H2O → L-alanine-D-glutamate-meso-2,6-diaminoheptanedioate + N-Acetyl-D-glucosamine(anhydrous)N-Acetylmuramic acid | periplasm | - | amiA or WP_007887483.1 or amiC | -
Tripeptide (LalaDgluMdap) transport via ABC system (periplasm) | ATP [cytosol] + H2O [cytosol] + L-alanine-D-glutamate-meso-2,6-diaminoheptanedioate [periplasm] → L-alanine-D-glutamate-meso-2,6-diaminoheptanedioate [cytosol] + ADP [cytosol] + H+ [cytosol] + Phosphate [cytosol] | several | - | oppB and oppC and oppF and oppD and WP_007901523.1 | -
L-alanyl-gamma-D-glutamyl-meso-diaminopimelate hydrolase | L-alanine-D-glutamate-meso-2,6-diaminoheptanedioate + H2O → Meso-2,6-Diaminoheptanedioate + L-alanine-D-glutamate | cytosol | - | mpaA | -
L-alanyl-gamma-glutamate epimerase | L-alanine-D-glutamate ⇌ L-alanine-L-glutamate | cytosol | 5.1.1.20 | WP_029039450.1 | -
L-alanyl-gamma-L-glutamate peptidase | L-alanine-L-glutamate + H2O → L-Alanine + L-Glutamate | cytosol | 3.4.13.18 | pepD | -
UDP-N-acetylmuramate:L-alanyl-gamma-D-glutamyl-meso-diaminopimelate ligase | L-alanine-D-glutamate-meso-2,6-diaminoheptanedioate + ATP + UDP-N-acetylmuramate → ADP + H+ + Phosphate + UDP-N-acetylmuramoyl-L-alanyl-D-gamma-glutamyl-meso-2,6-diaminopimelate | cytosol | - | mpl | -
GlcNAc-anhMurNAc transport in via proton symport (periplasm) | N-Acetyl-D-glucosamine(anhydrous)N-Acetylmuramic acid [periplasm] + H+ [periplasm] → N-Acetyl-D-glucosamine(anhydrous)N-Acetylmuramic acid [cytosol] + H+ [cytosol] | several | - | WP_007902148.1 | -
N-Acetyl-D-glucosamine(anhydrous)N-Acetylmuramyl beta -1,4-N-acetylglucosaminidase | N-Acetyl-D-glucosamine(anhydrous)N-Acetylmuramic acid + H2O → N-Acetyl-D-glucosamine + 1,6-anhydrous-N-Acetylmuramate | cytosol | - | nagZ | -
N-acetylglucosamine kinase | N-Acetyl-D-glucosamine + ATP → N-Acetyl-D-glucosamine 6-phosphate + ADP + H+ | cytosol | 2.7.1.59 | nagK | -
1,6-anhydrous-N-Acetylmuramate kinase | 1,6-anhydrous-N-Acetylmuramate + ATP + H2O → N-acetylmuramate 6-phosphate + ADP + H+ | cytosol | - | anmK | -
GlcNAc-anhMurNAc tripeptide transport in via proton symport (periplasm) | N-Acetyl-D-glucosamine(anhydrous)N-Acetylmuramyl-tripeptide [periplasm] + H+ [periplasm] → N-Acetyl-D-glucosamine(anhydrous)N-Acetylmuramyl-tripeptide [cytosol] + H+ [cytosol] | several | - | WP_007902148.1 | -
N-Acetyl-D-glucosamine(anhydrous)N-Acetylmuramyl-tripeptide amidase | N-Acetyl-D-glucosamine(anhydrous)N-Acetylmuramyl-tripeptide + H2O → L-alanine-D-glutamate-meso-2,6-diaminoheptanedioate + N-Acetyl-D-glucosamine(anhydrous)N-Acetylmuramic acid | cytosol | - | ampD | -
N-Acetyl-D-glucosamine(anhydrous)N-Acetylmuramyl-tripeptide beta -1,4-N-acetylglucosaminidase | N-Acetyl-D-glucosamine(anhydrous)N-Acetylmuramyl-tripeptide + H2O → N-Acetyl-D-glucosamine + 1,6-anhydrous-N-Acetylmuramyl-tripeptide | cytosol | - | nagZ | -
Anhydrous-N-Acetylmuramyl-tripeptide amidase | 1,6-anhydrous-N-Acetylmuramyl-tripeptide + H2O → L-alanine-D-glutamate-meso-2,6-diaminoheptanedioate + 1,6-anhydrous-N-Acetylmuramate | cytosol | - | ampD | -
N-Acetyl-D-glucosamine(anhydrous)N-Acetylmuramyl-tetrapeptide amidase (periplasm) | N-Acetyl-D-glucosamine(anhydrous)N-Acetylmuramyl-tetrapeptide + H2O → L-alanine-D-glutamate-meso-2,6-diaminoheptanedioate-D-alanine + N-Acetyl-D-glucosamine(anhydrous)N-Acetylmuramic acid | periplasm | - | amiA or WP_007887483.1 or amiC | -
Tetrapeptide (LalaDgluMdapDala) transport via ABC system (periplasm) | ATP [cytosol] + H2O [cytosol] + L-alanine-D-glutamate-meso-2,6-diaminoheptanedioate-D-alanine [periplasm] → L-alanine-D-glutamate-meso-2,6-diaminoheptanedioate-D-alanine [cytosol] + ADP [cytosol] + H+ [cytosol] + Phosphate [cytosol] | several | - | oppB and oppC and oppF and oppD and WP_029039151.1 | -
Tetrapeptide L,D-carboxypeptidase | L-alanine-D-glutamate-meso-2,6-diaminoheptanedioate-D-alanine + H2O → L-alanine-D-glutamate-meso-2,6-diaminoheptanedioate + D-Alanine | cytosol | - | ldcA | -
UDP-N-acetylmuramate:L-alanyl-gamma-D-glutamyl-meso-diaminopimelate-D-alanine ligase | L-alanine-D-glutamate-meso-2,6-diaminoheptanedioate-D-alanine + ATP + UDP-N-acetylmuramate → ADP + H+ + Phosphate + UDP-N-acetylmuramoyl-L-alanyl-D-gamma-glutamyl-meso-2,6-diaminopimelate-D-alanine | cytosol | - | mpl | -
UDP-N-acetylmuramoyl-L-alanyl-D-gamma-glutamyl-meso-2,6-diaminopimelate-D-alanine L,D-carboxypeptidase | H2O + UDP-N-acetylmuramoyl-L-alanyl-D-gamma-glutamyl-meso-2,6-diaminopimelate-D-alanine → D-Alanine + UDP-N-acetylmuramoyl-L-alanyl-D-gamma-glutamyl-meso-2,6-diaminopimelate | cytosol | - | ldcA | -
GlcNAc-anhMurNAc tetrapeptide transport in via proton symport (periplasm) | N-Acetyl-D-glucosamine(anhydrous)N-Acetylmuramyl-tetrapeptide [periplasm] + H+ [periplasm] → N-Acetyl-D-glucosamine(anhydrous)N-Acetylmuramyl-tetrapeptide [cytosol] + H+ [cytosol] | several | - | WP_007902148.1 | -
N-Acetyl-D-glucosamine(anhydrous)N-Acetylmuramyl-tetrapeptide amidase | N-Acetyl-D-glucosamine(anhydrous)N-Acetylmuramyl-tetrapeptide + H2O → L-alanine-D-glutamate-meso-2,6-diaminoheptanedioate-D-alanine + N-Acetyl-D-glucosamine(anhydrous)N-Acetylmuramic acid | cytosol | - | ampD | -
N-Acetyl-D-glucosamine(anhydrous)N-Acetylmuramyl-tetrapeptide L,D-carboxypeptidase | N-Acetyl-D-glucosamine(anhydrous)N-Acetylmuramyl-tetrapeptide + H2O → D-Alanine + N-Acetyl-D-glucosamine(anhydrous)N-Acetylmuramyl-tripeptide | cytosol | - | ldcA | -
N-Acetyl-D-glucosamine(anhydrous)N-Acetylmuramyl-tetrapeptide beta -1,4-N-acetylglucosaminidase | N-Acetyl-D-glucosamine(anhydrous)N-Acetylmuramyl-tetrapeptide + H2O → N-Acetyl-D-glucosamine + 1,6-anhydrous-N-Acetylmuramyl-tetrapeptide | cytosol | - | nagZ | -
Anhydrous-N-Acetylmuramyl-tetrapeptide amidase | 1,6-anhydrous-N-Acetylmuramyl-tetrapeptide + H2O → L-alanine-D-glutamate-meso-2,6-diaminoheptanedioate-D-alanine + 1,6-anhydrous-N-Acetylmuramate | cytosol | - | ampD | -
Anhydrous-N-Acetylmuramyl-tetrapeptide L,D-carboxypeptidase | 1,6-anhydrous-N-Acetylmuramyl-tetrapeptide + H2O → D-Alanine + 1,6-anhydrous-N-Acetylmuramyl-tripeptide | cytosol | - | ldcA | -
Murein D,D-endopeptidase (murein5px4p) (periplasm) | H2O + Two disacharide linked murein units, pentapeptide crosslinked tetrapeptide (A2pm->D-ala) (middle of chain) → Two linked disacharide pentapeptide and tetrapeptide murein units (uncrosslinked, middle of chain) | periplasm | - | WP_007869351.1 or mepA or dacB | -
Murein D,D-endopeptidase (murein4px4px4p) (periplasm) | H2O + Three disacharide linked murein units (tetrapeptide crosslinked tetrapeptide (A2pm->D-ala) & tetrapeptide corsslinked tetrapeptide (A2pm->D-ala)) (middle of chain) → Three disacharide linked murein units (tetrapeptide crosslinked tetrapeptide (A2pm->D-ala), one uncrosslinked tetrapaptide) (middle of chain) | periplasm | - | WP_007869351.1 or mepA or dacB | -
Murein lytic transglycosylase (murein4px4p4p) (periplasm) | Three disacharide linked murein units (tetrapeptide crosslinked tetrapeptide (A2pm->D-ala), one uncrosslinked tetrapaptide) (middle of chain) → N-Acetyl-D-glucosamine(anhydrous)N-Acetylmuramyl-tetrapeptide + Two disacharide linked murein units, tetrapeptide corsslinked tetrapeptide (A2pm->D-ala) (middle of chain) | periplasm | - | mltD or mltB or mltC or WP_007889182.1 or WP_029039138.1 or WP_029039229.1 | -
Murein D,D-endopeptidase (murein4px4p) (periplasm) | H2O + Two disacharide linked murein units, tetrapeptide corsslinked tetrapeptide (A2pm->D-ala) (middle of chain) → Two linked disacharide tetrapeptide murein units (uncrosslinked, middle of chain) | periplasm | - | WP_007869351.1 or mepA or dacB | -
Murein lytic transglycosylase (murein4p4p) (periplasm) | Two linked disacharide tetrapeptide murein units (uncrosslinked, middle of chain) → 2 N-Acetyl-D-glucosamine(anhydrous)N-Acetylmuramyl-tetrapeptide | periplasm | - | mltD or mltB or mltC or WP_007889182.1 or WP_029039138.1 or WP_029039229.1 | -
Murein L,D-endopeptidase (murein5px3p) (periplasm) | H2O + Two disacharide linked murein units, pentapeptide corsslinked tripeptide (A2pm->A2pm) (middle of chain) → Two linked disacharide pentapeptide and tripeptide murein units (uncrosslinked, middle of chain) | periplasm | - | mepM or WP_007893945.1 or bepA or WP_032975803.1 | -
Murein lytic transglycosylase (murein3p3p) (periplasm) | Two linked disacharide tripeptide murein units (uncrosslinked, middle of chain) → 2 N-Acetyl-D-glucosamine(anhydrous)N-Acetylmuramyl-tripeptide | periplasm | - | mltD or mltB or mltC or WP_007889182.1 or WP_029039138.1 or WP_029039229.1 | -